One subsystem of Escherichia_coli_K12_SEED_model (yw595/SEED), a genome-scale metabolic model of Escherichia coli K-12: 8 reactions and 7 genes.
The model file names no subsystems; reactions are grouped by the subsystem or pathway that their identifiers have in BiGG, VMH, KEGG or MetaCyc, so a group may be only a fragment of its pathway.

- H2O + 7,8-Dihydroneopterin 3'-triphosphate -> PPi + Dihydroneopterin phosphate in the cytosol. Dihydroneopterin triphosphate pyrophosphatase (EC 3.6.1.-), encoded by peg.1849orpeg.100.
- H2O + Dihydroneopterin phosphate -> Phosphate + H+ + Dihydroneopterin in the cytosol. Dihydroneopterin monophosphate dephosphorylase (EC 3.6.1.-), encoded by unknown gene.
- Dihydroneopterin -> Glycolaldehyde + 6-hydroxymethyl dihydropterin in the cytosol. 2-Amino-4-hydroxy-6-(D-erythro-1,2,3-trihydroxypropyl)-7,8- (EC 4.1.2.25), encoded by peg.3006.
- ATP + 6-hydroxymethyl dihydropterin -> AMP + 2-Amino-4-hydroxy-6-hydroxymethyl-7-8-dihydropteridinediphosphate in the cytosol. ATP:2-amino-4-hydroxy-6-hydroxymethyl-7,8-dihydropteridine (EC 2.7.6.3), encoded by peg.142.
- ABEE + 2-Amino-4-hydroxy-6-hydroxymethyl-7-8-dihydropteridinediphosphate -> PPi + Dihydropteroate in the cytosol. 2-Amino-4-hydroxy-6-hydroxymethyl-7,8-dihydropteridine- (EC 2.5.1.15), encoded by peg.3120.
- ATP + L-Glutamate + Dihydropteroate -> ADP + Phosphate + H+ + Dihydrofolate in the cytosol. 7,8-dihydropteroate:L-glutamate ligase (ADP-forming) (EC 6.3.2.17), encoded by peg.2289.
- L-Glutamine + Chorismate -> L-Glutamate + ADC in the cytosol. chorismate:L-glutamine aminotransferase (EC 2.6.1.85), encoded by peg.3295andpeg.1795.
- ADC -> Pyruvate + H+ + ABEE in the cytosol. 4-amino-4-deoxychorismate pyruvate-lyase (EC 4.1.3.38), encoded by peg.1081.

Genes: peg.3006, peg.2289, peg.142, peg.3120, peg.1849orpeg.100, peg.3295andpeg.1795, peg.1081

Subsystem: Folate biosynthesis